Transport in Clostridioides difficile 630
Subsystem of Clostridium difficile 630 (csbl/Jenior_CdifficileGENRE_2021), a genome-scale metabolic model of Clostridioides difficile 630. It holds 137 reactions and 162 genes.
The model file names no subsystems; reactions are grouped by the subsystem or pathway that their identifiers have in BiGG, VMH, KEGG or MetaCyc, so a group may be only a fragment of its pathway.

1. L-methionine R-oxide transport via ABC system (rxn05614_c)
   H2O [cytosol] + ATP [cytosol] + L-methionine R-oxide [extracellular] → ADP [cytosol] + Phosphate [cytosol] + H+ [cytosol] + L-methionine R-oxide [cytosol]
   Genes: (272563_._8_._peg_._1563 or 272563_._8_._peg_._1730) and 272563_._8_._peg_._1562

2. Lead (Pb+2) ABC transporter (rxn10344_c)
   H2O [cytosol] + ATP [cytosol] + Pb [cytosol] → ADP [cytosol] + Phosphate [cytosol] + H+ [cytosol] + Pb [extracellular]
   Genes: 272563_._8_._peg_._1714 or 272563_._8_._peg_._2961 or 272563_._8_._peg_._620

3. oligopeptide-transporting ATPase (rxn05542_c), EC 3.6.3.23, 3.A.1.5.-
   H2O [cytosol] + ATP [cytosol] + L-alanylglycine [extracellular] → ADP [cytosol] + Phosphate [cytosol] + H+ [cytosol] + L-alanylglycine [cytosol]
   Genes: (272563_._8_._peg_._2794 or 272563_._8_._peg_._895 or 272563_._8_._peg_._896) or 272563_._8_._peg_._2798 or (272563_._8_._peg_._2795 or 272563_._8_._peg_._894) or (272563_._8_._peg_._2796 or 272563_._8_._peg_._893)

4. Dipeptide transport via ABC system (ala-thr) (rxn05545_c), EC 3.A.1.5.-
   H2O [cytosol] + ATP [cytosol] + ala-L-Thr-L [extracellular] → ADP [cytosol] + Phosphate [cytosol] + H+ [cytosol] + ala-L-Thr-L [cytosol]
   Genes: (272563_._8_._peg_._2794 or 272563_._8_._peg_._895 or 272563_._8_._peg_._896) or 272563_._8_._peg_._2798 or (272563_._8_._peg_._2795 or 272563_._8_._peg_._894) or (272563_._8_._peg_._2796 or 272563_._8_._peg_._893)

5. Dipeptide transport via ABC system (ala-glu) (rxn05541_c), EC 3.A.1.5.-
   H2O [cytosol] + ATP [cytosol] + ala-L-glu-L [extracellular] → ADP [cytosol] + Phosphate [cytosol] + H+ [cytosol] + ala-L-glu-L [cytosol]
   Genes: (272563_._8_._peg_._2794 or 272563_._8_._peg_._895 or 272563_._8_._peg_._896) or 272563_._8_._peg_._2798 or (272563_._8_._peg_._2795 or 272563_._8_._peg_._894) or (272563_._8_._peg_._2796 or 272563_._8_._peg_._893)

6. salicin transport via PEP:Pyr PTS (rxn05647_c)
   Phosphoenolpyruvate [cytosol] + Salicin [extracellular] ⇌ Pyruvate [cytosol] + Salicin-6P [cytosol]
   Genes: (272563_._8_._peg_._3241 or 272563_._8_._peg_._3260 or 272563_._8_._peg_._3270 or 272563_._8_._peg_._3282 or 272563_._8_._peg_._408 or 272563_._8_._peg_._854) and (272563_._8_._peg_._3241 or 272563_._8_._peg_._3260 or 272563_._8_._peg_._3270 or 272563_._8_._peg_._3282 or 272563_._8_._peg_._408 or 272563_._8_._peg_._854) and (272563_._8_._peg_._3241 or 272563_._8_._peg_._3260 or 272563_._8_._peg_._3270 or 272563_._8_._peg_._3282 or 272563_._8_._peg_._408 or 272563_._8_._peg_._854) and 272563_._8_._peg_._2882

7. D-glucosamine transport via PEP:Pyr PTS (rxn05569_c)
   Phosphoenolpyruvate [cytosol] + GLUM [extracellular] ⇌ Pyruvate [cytosol] + D-Glucosamine phosphate [cytosol]
   Genes: 272563_._8_._peg_._2882

8. D-fructose transport via PEP:Pyr PTS (rxn05560_c)
   Phosphoenolpyruvate [cytosol] + D-Fructose [extracellular] ⇌ Pyruvate [cytosol] + D-fructose-1-phosphate [cytosol]
   Genes: (272563_._8_._peg_._224 or 272563_._8_._peg_._2383 or 272563_._8_._peg_._3279) and (272563_._8_._peg_._225 or 272563_._8_._peg_._2383 or 272563_._8_._peg_._3279) and (272563_._8_._peg_._226 or 272563_._8_._peg_._2383 or 272563_._8_._peg_._3279) and 272563_._8_._peg_._2882

9. mannitol transport via PEP:Pyr PTS (rxn05617_c)
   Phosphoenolpyruvate [cytosol] + D-Mannitol [extracellular] ⇌ Pyruvate [cytosol] + D-mannitol-1-phosphate [cytosol]
   Genes: (272563_._8_._peg_._2449 or 272563_._8_._peg_._3804) and (272563_._8_._peg_._2450 or 272563_._8_._peg_._2451) and 272563_._8_._peg_._2451 and 272563_._8_._peg_._2882

10. maltose transport via PEP:Pyr PTS (rxn05607_c)
   Phosphoenolpyruvate [cytosol] + Maltose [extracellular] ⇌ Pyruvate [cytosol] + maltose-6-phosphate [cytosol]
   Genes: (272563_._8_._peg_._1403 or 272563_._8_._peg_._2632 or 272563_._8_._peg_._3174) and (272563_._8_._peg_._1403 or 272563_._8_._peg_._2632 or 272563_._8_._peg_._3174) and 272563_._8_._peg_._2882

11. sucrose transport via PEP:Pyr PTS (rxn05655_c)
   Phosphoenolpyruvate [cytosol] + Sucrose [extracellular] ⇌ Pyruvate [cytosol] + 6-Phosphosucrose [cytosol]
   Genes: 272563_._8_._peg_._2882 and 272563_._8_._peg_._493 and 272563_._8_._peg_._493

12. Galactitol transport via PEP:Pyr PTS (rxn05567_c)
   Phosphoenolpyruvate [cytosol] + Dulcose [extracellular] ⇌ Pyruvate [cytosol] + Galactitol 1-phosphate [cytosol]
   Genes: (272563_._8_._peg_._1137 or 272563_._8_._peg_._2395 or 272563_._8_._peg_._2443 or 272563_._8_._peg_._51) and (272563_._8_._peg_._2394 or 272563_._8_._peg_._2442 or 272563_._8_._peg_._52) and (272563_._8_._peg_._2396 or 272563_._8_._peg_._2444 or 272563_._8_._peg_._50) and 272563_._8_._peg_._2882

13. N-Acetyl-D-glucosamine transport via PEP:Pyr PTS (rxn05485_c)
   Phosphoenolpyruvate [cytosol] + N-Acetyl-D-glucosamine [extracellular] ⇌ Pyruvate [cytosol] + N-Acetyl-D-glucosamine 6-phosphate [cytosol]
   Genes: 272563_._8_._peg_._2882 and 272563_._8_._peg_._3245 and 272563_._8_._peg_._3245

14. arbutin transport via PEP:Pyr PTS (rxn05501_c)
   Phosphoenolpyruvate [cytosol] + Ursin [extracellular] ⇌ Pyruvate [cytosol] + Arbutin-6P [cytosol]
   Genes: (272563_._8_._peg_._3241 or 272563_._8_._peg_._3260 or 272563_._8_._peg_._3270 or 272563_._8_._peg_._3282 or 272563_._8_._peg_._408 or 272563_._8_._peg_._854) and (272563_._8_._peg_._3241 or 272563_._8_._peg_._3260 or 272563_._8_._peg_._3270 or 272563_._8_._peg_._3282 or 272563_._8_._peg_._408 or 272563_._8_._peg_._854) and (272563_._8_._peg_._3241 or 272563_._8_._peg_._3260 or 272563_._8_._peg_._3270 or 272563_._8_._peg_._3282 or 272563_._8_._peg_._408 or 272563_._8_._peg_._854) and 272563_._8_._peg_._2882

15. D-sorbitol transport via PEP:Pyr PTS (rxn10184_c)
   Phosphoenolpyruvate [cytosol] + Sorbitol [extracellular] ⇌ Pyruvate [cytosol] + Sorbitol 6-phosphate [cytosol]
   Genes: (272563_._8_._peg_._2532 or 272563_._8_._peg_._804) and (272563_._8_._peg_._2536 or 272563_._8_._peg_._801) and 272563_._8_._peg_._2882

16. D-mannose transport via PEP:Pyr PTS (rxn05610_c)
   Phosphoenolpyruvate [cytosol] + D-Mannose [extracellular] ⇌ Pyruvate [cytosol] + D-mannose-6-phosphate [cytosol]
   Genes: (272563_._8_._peg_._1132 or 272563_._8_._peg_._309 or 272563_._8_._peg_._3429 or 272563_._8_._peg_._518) or ((272563_._8_._peg_._1128 or 272563_._8_._peg_._304 or 272563_._8_._peg_._3431 or 272563_._8_._peg_._515) and (272563_._8_._peg_._1130 or 272563_._8_._peg_._305 or 272563_._8_._peg_._307 or 272563_._8_._peg_._3432 or 272563_._8_._peg_._516) and (272563_._8_._peg_._1131 or 272563_._8_._peg_._308 or 272563_._8_._peg_._3430 or 272563_._8_._peg_._517) and 272563_._8_._peg_._2882)

17. D-glucose transport via PEP:Pyr PTS (rxn05226_c)
   D-Glucose [extracellular] + Phosphoenolpyruvate [cytosol] ⇌ Pyruvate [cytosol] + D-glucose-6-phosphate [cytosol]
   Genes: ((272563_._8_._peg_._2634 or 272563_._8_._peg_._2790 or 272563_._8_._peg_._2791 or 272563_._8_._peg_._3171 or 272563_._8_._peg_._3202 or 272563_._8_._peg_._3247) and (272563_._8_._peg_._2790 or 272563_._8_._peg_._2791) and (272563_._8_._peg_._2790 or 272563_._8_._peg_._2791)) or ((272563_._8_._peg_._2634 or 272563_._8_._peg_._2790 or 272563_._8_._peg_._2791 or 272563_._8_._peg_._3171 or 272563_._8_._peg_._3202 or 272563_._8_._peg_._3247) and (272563_._8_._peg_._2790 or 272563_._8_._peg_._2791) and (272563_._8_._peg_._2790 or 272563_._8_._peg_._2791) and 272563_._8_._peg_._2882) or ((272563_._8_._peg_._1403 or 272563_._8_._peg_._2632 or 272563_._8_._peg_._3174) and (272563_._8_._peg_._1403 or 272563_._8_._peg_._2632 or 272563_._8_._peg_._3174))

18. trehalose transport via PEP:Pyr PTS (rxn02005_c)
   Phosphoenolpyruvate [cytosol] + TRHL [extracellular] ⇌ Pyruvate [cytosol] + Trehalose 6-phosphate [cytosol]
   Genes: 272563_._8_._peg_._2882 and 272563_._8_._peg_._3272 and 272563_._8_._peg_._3272

19. cellobiose transport via PEP:Pyr PTS (rxn05518_c)
   Phosphoenolpyruvate [cytosol] + CELB [extracellular] ⇌ Pyruvate [cytosol] + cellobiose 6-phoshate [cytosol]
   Genes: ((272563_._8_._peg_._151 or 272563_._8_._peg_._3009 or 272563_._8_._peg_._3224 or 272563_._8_._peg_._3822 or 272563_._8_._peg_._902) and (272563_._8_._peg_._153 or 272563_._8_._peg_._3012 or 272563_._8_._peg_._3192 or 272563_._8_._peg_._3225 or 272563_._8_._peg_._3820 or 272563_._8_._peg_._3825 or 272563_._8_._peg_._901)) or (272563_._8_._peg_._152 or 272563_._8_._peg_._1679 or 272563_._8_._peg_._3013 or 272563_._8_._peg_._3226 or 272563_._8_._peg_._3823)

20. Cadmium-translocating P-type ATPase (rxn05516_c), EC 3.6.3.3, 3.6.3.46, 3.A.3.-.-
   H2O [cytosol] + ATP [cytosol] + Cd2+ [cytosol] → ADP [cytosol] + Phosphate [cytosol] + H+ [cytosol] + Cd2+ [extracellular]
   Genes: 272563_._8_._peg_._1714 or 272563_._8_._peg_._2961 or 272563_._8_._peg_._620

21. ATP phosphohydrolase (glycerol-3-phosphate-importing) (rxn05158_c), EC 3.6.3.20, 7.6.2.j
   H2O [cytosol] + ATP [cytosol] + Glycerol-3-phosphate [extracellular] → ADP [cytosol] + Phosphate [cytosol] + H+ [cytosol] + Glycerol-3-phosphate [cytosol]
   Genes: 272563_._8_._peg_._3578

22. Na+/glutamate symport (rxn05298_c)
   L-Glutamate [extracellular] + Na+ [extracellular] ⇌ L-Glutamate [cytosol] + Na+ [cytosol]
   Genes: 272563_._8_._peg_._2286 or (272563_._8_._peg_._1830 or 272563_._8_._peg_._2818)

23. oligopeptide-transporting ATPase (rxn05539_c), EC 3.6.3.23, 3.A.1.5.-
   H2O [cytosol] + ATP [cytosol] + Cys-Gly [extracellular] → ADP [cytosol] + Phosphate [cytosol] + H+ [cytosol] + Cys-Gly [cytosol]
   Genes: (272563_._8_._peg_._2794 or 272563_._8_._peg_._895 or 272563_._8_._peg_._896) or 272563_._8_._peg_._2798 or (272563_._8_._peg_._2795 or 272563_._8_._peg_._894) or (272563_._8_._peg_._2796 or 272563_._8_._peg_._893)

24. transport of (r)-3-hydroxybutanoate [extraorganism-cytosol](passive) (rxn12405_c)
   (R)-3-Hydroxybutanoate [extracellular] ⇌ (R)-3-Hydroxybutanoate [cytosol]
   Genes: 272563_._8_._peg_._2804 or 272563_._8_._peg_._838

25. arginine/ornithine antiporter (rxn10131_c)
   L-Arginine [extracellular] + Ornithine [cytosol] ⇌ L-Arginine [cytosol] + Ornithine [extracellular]
   Genes: 272563_._8_._peg_._1786 or 272563_._8_._peg_._3244

26. hexanesulfonate transport via ABC system (rxn05585_c)
   H2O [cytosol] + ATP [cytosol] + hexanesulfonate [extracellular] → ADP [cytosol] + Phosphate [cytosol] + H+ [cytosol] + hexanesulfonate [cytosol]
   Genes: (272563_._8_._peg_._1052 or 272563_._8_._peg_._1555 or 272563_._8_._peg_._3134) and (272563_._8_._peg_._1554 or 272563_._8_._peg_._3135) and (272563_._8_._peg_._1556 or 272563_._8_._peg_._2482)

27. iron (II) transport via ABC system (rxn05555_c)
   H2O [cytosol] + ATP [cytosol] + Fe2+ [extracellular] → ADP [cytosol] + Phosphate [cytosol] + H+ [cytosol] + Fe2+ [cytosol]
   Genes: 272563_._8_._peg_._1551 or 272563_._8_._peg_._1593 or 272563_._8_._peg_._3427

28. oligopeptide-transporting ATPase (rxn05535_c), EC 3.6.3.23, 3.A.1.5.-
   H2O [cytosol] + ATP [cytosol] + Gly-Met [extracellular] → ADP [cytosol] + Phosphate [cytosol] + H+ [cytosol] + Gly-Met [cytosol]
   Genes: (272563_._8_._peg_._2794 or 272563_._8_._peg_._895 or 272563_._8_._peg_._896) or 272563_._8_._peg_._2798 or (272563_._8_._peg_._2795 or 272563_._8_._peg_._894) or (272563_._8_._peg_._2796 or 272563_._8_._peg_._893)

29. phosphate-transporting ATPase (rxn05145_c), EC 3.6.3.27, 3.A.1.7.-, 7.3.2.1
   H2O [cytosol] + ATP [cytosol] + Phosphate [extracellular] → ADP [cytosol] + 2 Phosphate [cytosol] + H+ [cytosol]
   Genes: 272563_._8_._peg_._3414 and 272563_._8_._peg_._3415 and 272563_._8_._peg_._3416 and 272563_._8_._peg_._3421

30. nonpolar-amino-acid-transporting ATPase (rxn05219_c), EC 3.6.3.22
   H2O [cytosol] + ATP [cytosol] + L-Methionine [extracellular] → ADP [cytosol] + Phosphate [cytosol] + L-Methionine [cytosol] + H+ [cytosol]
   Genes: (272563_._8_._peg_._1563 or 272563_._8_._peg_._1730) and 272563_._8_._peg_._1562

31. oligopeptide-transporting ATPase (rxn05533_c), EC 3.6.3.23, 3.A.1.5.-
   H2O [cytosol] + ATP [cytosol] + ala-L-asp-L [extracellular] → ADP [cytosol] + Phosphate [cytosol] + H+ [cytosol] + ala-L-asp-L [cytosol]
   Genes: (272563_._8_._peg_._2794 or 272563_._8_._peg_._895 or 272563_._8_._peg_._896) or 272563_._8_._peg_._2798 or (272563_._8_._peg_._2795 or 272563_._8_._peg_._894) or (272563_._8_._peg_._2796 or 272563_._8_._peg_._893)

32. ethanesulfonate transport via ABC system (rxn05552_c)
   H2O [cytosol] + ATP [cytosol] + ethanesulfonate [extracellular] → ADP [cytosol] + Phosphate [cytosol] + H+ [cytosol] + ethanesulfonate [cytosol]
   Genes: (272563_._8_._peg_._1052 or 272563_._8_._peg_._1555 or 272563_._8_._peg_._3134) and (272563_._8_._peg_._1554 or 272563_._8_._peg_._3135) and (272563_._8_._peg_._1556 or 272563_._8_._peg_._2482)

33. ATP phosphohydrolase (taurine-importing) (rxn05172_c), EC 3.6.3.36, 3.A.1.17.-
   H2O [cytosol] + ATP [cytosol] + Taurine [extracellular] → ADP [cytosol] + Phosphate [cytosol] + H+ [cytosol] + Taurine [cytosol]
   Genes: (272563_._8_._peg_._1052 or 272563_._8_._peg_._1555 or 272563_._8_._peg_._3134) and (272563_._8_._peg_._1554 or 272563_._8_._peg_._3135) and (272563_._8_._peg_._1556 or 272563_._8_._peg_._2482)

34. 2-dehydro-3-deoxy-D-gluconate transport via proton symport, reversible (rxn05681_c)
   H+ [extracellular] + 2-keto-3-deoxygluconate [extracellular] ⇌ H+ [cytosol] + 2-keto-3-deoxygluconate [cytosol]
   Genes: 272563_._8_._peg_._2999 or 272563_._8_._peg_._3148

35. Gly-Phe ABC transporters (rxn12850_c), EC 3.A.1.5.-
   H2O [cytosol] + ATP [cytosol] + Gly-Phe [extracellular] → ADP [cytosol] + Phosphate [cytosol] + H+ [cytosol] + Gly-Phe [cytosol]
   Genes: (272563_._8_._peg_._2794 or 272563_._8_._peg_._895 or 272563_._8_._peg_._896) or 272563_._8_._peg_._2798 or (272563_._8_._peg_._2795 or 272563_._8_._peg_._894) or (272563_._8_._peg_._2796 or 272563_._8_._peg_._893)

36. D-xylose transport in via proton symport (rxn05671_c)
   H+ [extracellular] + Xylose [extracellular] ⇌ H+ [cytosol] + Xylose [cytosol]
   Genes: 272563_._8_._peg_._43

37. ferrichrome transport via ABC system (rxn05188_c)
   H2O [cytosol] + ATP [cytosol] + Ferrichrome [extracellular] → ADP [cytosol] + Phosphate [cytosol] + H+ [cytosol] + Ferrichrome [cytosol]
   Genes: (272563_._8_._peg_._1724 or 272563_._8_._peg_._1725) and 272563_._8_._peg_._1726 and 272563_._8_._peg_._1727

38. D-methionine transport via ABC system (rxn05183_c), EC 7.4.2.j
   H2O [cytosol] + ATP [cytosol] + D-Methionine [extracellular] → ADP [cytosol] + Phosphate [cytosol] + H+ [cytosol] + D-Methionine [cytosol]
   Genes: (272563_._8_._peg_._1563 or 272563_._8_._peg_._1730) and 272563_._8_._peg_._1562

39. formate dehydrogenase (quinone-8: 2 protons) (rxn10114_c), EC 1.2.2.1
   Formate [cytosol] + 3 H+ [cytosol] + Ubiquinone-8 [cytosol] → CO2 [cytosol] + 2 H+ [extracellular] + Ubiquinol-8 [cytosol]
   Genes: 272563_._8_._peg_._3472

40. L-alanine transport in via proton symport (rxn05496_c)
   L-Alanine [extracellular] + H+ [extracellular] ⇌ L-Alanine [cytosol] + H+ [cytosol]
   Genes: 272563_._8_._peg_._1774

41. Gly-Cys ABC transporters (rxn12848_c), EC 3.A.1.5.-
   H2O [cytosol] + ATP [cytosol] + Gly-Cys [extracellular] → ADP [cytosol] + Phosphate [cytosol] + H+ [cytosol] + Gly-Cys [cytosol]
   Genes: (272563_._8_._peg_._2794 or 272563_._8_._peg_._895 or 272563_._8_._peg_._896) or 272563_._8_._peg_._2798 or (272563_._8_._peg_._2795 or 272563_._8_._peg_._894) or (272563_._8_._peg_._2796 or 272563_._8_._peg_._893)

42. Xanthine ion-coupled transport (rxn05202_c), EC 2.A.40.-.-
   H+ [extracellular] + XAN [extracellular] ⇌ H+ [cytosol] + XAN [cytosol]
   Genes: 272563_._8_._peg_._2182 or 272563_._8_._peg_._2197 or 272563_._8_._peg_._2198

43. oligopeptide-transporting ATPase (rxn05547_c), EC 3.6.3.23, 3.A.1.5.-
   H2O [cytosol] + ATP [cytosol] + Gly-Gln [extracellular] → ADP [cytosol] + Phosphate [cytosol] + H+ [cytosol] + Gly-Gln [cytosol]
   Genes: (272563_._8_._peg_._2794 or 272563_._8_._peg_._895 or 272563_._8_._peg_._896) or 272563_._8_._peg_._2798 or (272563_._8_._peg_._2795 or 272563_._8_._peg_._894) or (272563_._8_._peg_._2796 or 272563_._8_._peg_._893)

44. allantoin transport in via proton symport (rxn05682_c)
   H+ [extracellular] + Allantoin [extracellular] ⇌ H+ [cytosol] + Allantoin [cytosol]
   Genes: 272563_._8_._peg_._1796

45. riboflavin transport in via proton symport (rxn05645_c)
   H+ [extracellular] + Riboflavin [extracellular] ⇌ H+ [cytosol] + Riboflavin [cytosol]
   Genes: 272563_._8_._peg_._164

46. ATP phosphohydrolase (disaccharide-importing) (rxn05608_c), EC 3.6.3.18
   H2O [cytosol] + ATP [cytosol] + Amylotriose [extracellular] → ADP [cytosol] + Phosphate [cytosol] + H+ [cytosol] + Amylotriose [cytosol]
   Genes: 272563_._8_._peg_._3580

47. D-alanine transport via proton symport (rxn05494_c), EC 2.A.3.1.-
   H+ [extracellular] + D-Alanine [extracellular] ⇌ H+ [cytosol] + D-Alanine [cytosol]
   Genes: 272563_._8_._peg_._1774

48. cytosine transport in via proton symport (rxn05527_c)
   H+ [extracellular] + Cytosine [extracellular] ⇌ H+ [cytosol] + Cytosine [cytosol]
   Genes: 272563_._8_._peg_._2865 or 272563_._8_._peg_._1796

49. K(+)-importing ATPase (rxn10168_c), EC 3.6.3.10, 3.6.3.12, 7.2.2.d
   H2O [cytosol] + ATP [cytosol] + K+ [extracellular] → ADP [cytosol] + Phosphate [cytosol] + H+ [cytosol] + K+ [cytosol]
   Genes: 272563_._8_._peg_._1668 or 272563_._8_._peg_._1667 or 272563_._8_._peg_._1669

50. Thiamine transporter (rxn09657_c)
   H+ [extracellular] + Thiamin [extracellular] ⇌ H+ [cytosol] + Thiamin [cytosol]
   Genes: 272563_._8_._peg_._1796

51. monosaccharide-transporting ATPase (rxn05549_c), EC 3.6.3.17
   H2O [cytosol] + ATP [cytosol] + Thyminose [extracellular] → ADP [cytosol] + Phosphate [cytosol] + H+ [cytosol] + Thyminose [cytosol]
   Genes: 272563_._8_._peg_._321 and 272563_._8_._peg_._322 and 272563_._8_._peg_._323

52. Maltose-ABC transport (rxn05170_c), EC 3.6.3.18, 3.6.3.19, 3.A.1.1.-
   H2O [cytosol] + ATP [cytosol] + Maltose [extracellular] → ADP [cytosol] + Phosphate [cytosol] + H+ [cytosol] + Maltose [cytosol]
   Genes: 272563_._8_._peg_._3580

53. Isethionate transport via ABC system (rxn05594_c)
   H2O [cytosol] + ATP [cytosol] + Isethionate [extracellular] → ADP [cytosol] + Phosphate [cytosol] + H+ [cytosol] + Isethionate [cytosol]
   Genes: (272563_._8_._peg_._1052 or 272563_._8_._peg_._1555 or 272563_._8_._peg_._3134) and (272563_._8_._peg_._1554 or 272563_._8_._peg_._3135) and (272563_._8_._peg_._1556 or 272563_._8_._peg_._2482)

54. butanesulfonate transport via ABC system (rxn05512_c)
   H2O [cytosol] + ATP [cytosol] + butanesulfonate [extracellular] → ADP [cytosol] + Phosphate [cytosol] + H+ [cytosol] + butanesulfonate [cytosol]
   Genes: (272563_._8_._peg_._1052 or 272563_._8_._peg_._1555 or 272563_._8_._peg_._3134) and (272563_._8_._peg_._1554 or 272563_._8_._peg_._3135) and (272563_._8_._peg_._1556 or 272563_._8_._peg_._2482)

55. L-tryptophan transport in via proton symport (rxn05663_c), EC 2.A.3.1.-
   L-Tryptophan [extracellular] + H+ [extracellular] → L-Tryptophan [cytosol] + H+ [cytosol]
   Genes: 272563_._8_._peg_._2085

56. Gly-Try ABC transporters (rxn12851_c), EC 3.A.1.5.-
   H2O [cytosol] + ATP [cytosol] + Gly-Tyr [extracellular] → ADP [cytosol] + Phosphate [cytosol] + H+ [cytosol] + Gly-Tyr [cytosol]
   Genes: (272563_._8_._peg_._2794 or 272563_._8_._peg_._895 or 272563_._8_._peg_._896) or 272563_._8_._peg_._2798 or (272563_._8_._peg_._2795 or 272563_._8_._peg_._894) or (272563_._8_._peg_._2796 or 272563_._8_._peg_._893)

57. Proton sodium antiport (rxn05209_c)
   H+ [cytosol] + Na+ [extracellular] ⇌ H+ [extracellular] + Na+ [cytosol]
   Genes: (272563_._8_._peg_._1732 or 272563_._8_._peg_._2793) or ((272563_._8_._peg_._1732 or 272563_._8_._peg_._2793) and (272563_._8_._peg_._2861 or 272563_._8_._peg_._473))

58. cobalt transport in/out via permease (no H+) (rxn10474_c)
   Co2+ [cytosol] ⇌ Co2+ [extracellular]
   Genes: 272563_._8_._peg_._1922

59. L-methionine S-oxide transport via ABC system (rxn05613_c)
   H2O [cytosol] + ATP [cytosol] + L-Methionine S-oxide [extracellular] → ADP [cytosol] + Phosphate [cytosol] + H+ [cytosol] + L-Methionine S-oxide [cytosol]
   Genes: (272563_._8_._peg_._1563 or 272563_._8_._peg_._1730) and 272563_._8_._peg_._1562

60. chlorideion transport out via diffusion (rxn10473_c)
   Cl- [cytosol] ⇌ Cl- [extracellular]
   Genes: 272563_._8_._peg_._636

61. Mercury (Hg+2) ABC transporter (rxn10343_c)
   H2O [cytosol] + ATP [cytosol] + Hg2+ [cytosol] → ADP [cytosol] + Phosphate [cytosol] + H+ [cytosol] + Hg2+ [extracellular]
   Genes: 272563_._8_._peg_._1714 or 272563_._8_._peg_._2961 or 272563_._8_._peg_._620

62. oligopeptide-transporting ATPase (rxn05544_c), EC 3.6.3.23, 3.A.1.5.-
   H2O [cytosol] + ATP [cytosol] + Ala-Leu [extracellular] → ADP [cytosol] + Phosphate [cytosol] + H+ [cytosol] + Ala-Leu [cytosol]
   Genes: (272563_._8_._peg_._2794 or 272563_._8_._peg_._895 or 272563_._8_._peg_._896) or 272563_._8_._peg_._2798 or (272563_._8_._peg_._2795 or 272563_._8_._peg_._894) or (272563_._8_._peg_._2796 or 272563_._8_._peg_._893)

63. ethanolamine transport in/out via proton symport (rxn05551_c), EC 2.A.3.5.-
   H+ [extracellular] + Aminoethanol [extracellular] ⇌ H+ [cytosol] + Aminoethanol [cytosol]
   Genes: 272563_._8_._peg_._2020

64. cysteate transport via ABC system (rxn05599_c)
   H2O [cytosol] + ATP [cytosol] + L-Cysteate [extracellular] → ADP [cytosol] + Phosphate [cytosol] + H+ [cytosol] + L-Cysteate [cytosol]
   Genes: (272563_._8_._peg_._1052 or 272563_._8_._peg_._1555 or 272563_._8_._peg_._3134) and (272563_._8_._peg_._1554 or 272563_._8_._peg_._3135) and (272563_._8_._peg_._1556 or 272563_._8_._peg_._2482)

65. oligopeptide-transporting ATPase (rxn05537_c), EC 3.6.3.23
   H2O [cytosol] + ATP [cytosol] + gly-asp-L [extracellular] → ADP [cytosol] + Phosphate [cytosol] + H+ [cytosol] + gly-asp-L [cytosol]
   Genes: (272563_._8_._peg_._2794 or 272563_._8_._peg_._895 or 272563_._8_._peg_._896) or 272563_._8_._peg_._2798 or (272563_._8_._peg_._2795 or 272563_._8_._peg_._894) or (272563_._8_._peg_._2796 or 272563_._8_._peg_._893)

66. phosphate transport in/out via three Na+ symporter (rxn05313_c), EC 2.A.58.-.-
   Phosphate [extracellular] + 3 Na+ [extracellular] ⇌ Phosphate [cytosol] + 3 Na+ [cytosol]
   Genes: 272563_._8_._peg_._1810 or 272563_._8_._peg_._3439

67. MOPS transport via ABC system (rxn05620_c)
   H2O [cytosol] + ATP [cytosol] + MOPS [extracellular] → ADP [cytosol] + Phosphate [cytosol] + H+ [cytosol] + MOPS [cytosol]
   Genes: (272563_._8_._peg_._1052 or 272563_._8_._peg_._1555 or 272563_._8_._peg_._3134) and (272563_._8_._peg_._1554 or 272563_._8_._peg_._3135) and (272563_._8_._peg_._1556 or 272563_._8_._peg_._2482)

68. Hypoxanthine ion-coupled transport (rxn05201_c)
   H+ [extracellular] + HYXN [extracellular] ⇌ H+ [cytosol] + HYXN [cytosol]
   Genes: 272563_._8_._peg_._2215 or 272563_._8_._peg_._2829

69. sulfoacetate transport via ABC system (rxn05656_c)
   H2O [cytosol] + ATP [cytosol] + Sulfoacetate [extracellular] → ADP [cytosol] + Phosphate [cytosol] + H+ [cytosol] + Sulfoacetate [cytosol]
   Genes: (272563_._8_._peg_._1052 or 272563_._8_._peg_._1555 or 272563_._8_._peg_._3134) and (272563_._8_._peg_._1554 or 272563_._8_._peg_._3135) and (272563_._8_._peg_._1556 or 272563_._8_._peg_._2482)

70. Dipeptide transport via ABC system (gly-pro-L) (rxn05538_c), EC 3.A.1.5.-
   H2O [cytosol] + ATP [cytosol] + gly-pro-L [extracellular] → ADP [cytosol] + Phosphate [cytosol] + H+ [cytosol] + gly-pro-L [cytosol]
   Genes: (272563_._8_._peg_._2794 or 272563_._8_._peg_._895 or 272563_._8_._peg_._896) or 272563_._8_._peg_._2798 or (272563_._8_._peg_._2795 or 272563_._8_._peg_._894) or (272563_._8_._peg_._2796 or 272563_._8_._peg_._893)

71. magnesium transport in/out via permease (no H+) (rxn05616_c), EC 1.A.35.-.-
   Mg [cytosol] ⇌ Mg [extracellular]
   Genes: 272563_._8_._peg_._1922

72. maltohexaose transport via ABC system (rxn10174_c)
   H2O [cytosol] + ATP [cytosol] + Maltohexaose [extracellular] → ADP [cytosol] + Phosphate [cytosol] + H+ [cytosol] + Maltohexaose [cytosol]
   Genes: 272563_._8_._peg_._3580

73. Gly-Leu ABC transporters (rxn12849_c), EC 3.A.1.5.-
   H2O [cytosol] + ATP [cytosol] + Gly-Leu [extracellular] → ADP [cytosol] + Phosphate [cytosol] + H+ [cytosol] + Gly-Leu [cytosol]
   Genes: (272563_._8_._peg_._2794 or 272563_._8_._peg_._895 or 272563_._8_._peg_._896) or 272563_._8_._peg_._2798 or (272563_._8_._peg_._2795 or 272563_._8_._peg_._894) or (272563_._8_._peg_._2796 or 272563_._8_._peg_._893)

74. Biotin ABC transporter (rxn05223_c)
   H2O [cytosol] + ATP [cytosol] + BIOT [extracellular] → ADP [cytosol] + Phosphate [cytosol] + H+ [cytosol] + BIOT [cytosol]
   Genes: 272563_._8_._peg_._3116

75. Dipeptide transport via ABC system (gly-glu) (rxn05534_c)
   H2O [cytosol] + ATP [cytosol] + gly-glu-L [extracellular] → ADP [cytosol] + Phosphate [cytosol] + H+ [cytosol] + gly-glu-L [cytosol]
   Genes: (272563_._8_._peg_._2794 or 272563_._8_._peg_._895 or 272563_._8_._peg_._896) or 272563_._8_._peg_._2798 or (272563_._8_._peg_._2795 or 272563_._8_._peg_._894) or (272563_._8_._peg_._2796 or 272563_._8_._peg_._893)

76. methanesulfonate transport via ABC system (rxn05621_c)
   H2O [cytosol] + ATP [cytosol] + methanesulfonate [extracellular] → ADP [cytosol] + Phosphate [cytosol] + H+ [cytosol] + methanesulfonate [cytosol]
   Genes: (272563_._8_._peg_._1052 or 272563_._8_._peg_._1555 or 272563_._8_._peg_._3134) and (272563_._8_._peg_._1554 or 272563_._8_._peg_._3135) and (272563_._8_._peg_._1556 or 272563_._8_._peg_._2482)

77. oligopeptide-transporting ATPase (rxn05540_c), EC 3.6.3.23, 3.A.1.5.-
   H2O [cytosol] + ATP [cytosol] + Ala-Gln [extracellular] → ADP [cytosol] + Phosphate [cytosol] + H+ [cytosol] + Ala-Gln [cytosol]
   Genes: (272563_._8_._peg_._2794 or 272563_._8_._peg_._895 or 272563_._8_._peg_._896) or 272563_._8_._peg_._2798 or (272563_._8_._peg_._2795 or 272563_._8_._peg_._894) or (272563_._8_._peg_._2796 or 272563_._8_._peg_._893)

78. Uracil permease (rxn05197_c), EC 2.A.40.-.-
   H+ [extracellular] + Uracil [extracellular] ⇌ H+ [cytosol] + Uracil [cytosol]
   Genes: 272563_._8_._peg_._1796 or 272563_._8_._peg_._2719

79. Dipeptide transport via ABC system (met-ala) (rxn05536_c), EC 3.A.1.5.-
   H2O [cytosol] + ATP [cytosol] + met-L-ala-L [extracellular] → ADP [cytosol] + Phosphate [cytosol] + H+ [cytosol] + met-L-ala-L [cytosol]
   Genes: (272563_._8_._peg_._2794 or 272563_._8_._peg_._895 or 272563_._8_._peg_._896) or 272563_._8_._peg_._2798 or (272563_._8_._peg_._2795 or 272563_._8_._peg_._894) or (272563_._8_._peg_._2796 or 272563_._8_._peg_._893)

80. Dipeptide transport via ABC system (gly-asn) (rxn05546_c), EC 3.A.1.5.-
   H2O [cytosol] + ATP [cytosol] + gly-asn-L [extracellular] → ADP [cytosol] + Phosphate [cytosol] + H+ [cytosol] + gly-asn-L [cytosol]
   Genes: (272563_._8_._peg_._2794 or 272563_._8_._peg_._895 or 272563_._8_._peg_._896) or 272563_._8_._peg_._2798 or (272563_._8_._peg_._2795 or 272563_._8_._peg_._894) or (272563_._8_._peg_._2796 or 272563_._8_._peg_._893)

81. Lactose transport via proton symport (rxn10169_c)
   H+ [extracellular] + LACT [extracellular] ⇌ H+ [cytosol] + LACT [cytosol]
   Genes: 272563_._8_._peg_._2316

82. oligopeptide-transporting ATPase (rxn05543_c), EC 3.6.3.23, 3.A.1.5.-
   H2O [cytosol] + ATP [cytosol] + Ala-His [extracellular] → ADP [cytosol] + Phosphate [cytosol] + H+ [cytosol] + Ala-His [cytosol]
   Genes: (272563_._8_._peg_._2794 or 272563_._8_._peg_._895 or 272563_._8_._peg_._896) or 272563_._8_._peg_._2798 or (272563_._8_._peg_._2795 or 272563_._8_._peg_._894) or (272563_._8_._peg_._2796 or 272563_._8_._peg_._893)

83. O2 diffusion (rxn09030_c)
   O2- [extracellular] → O2- [cytosol]

84. L-valine transport in via proton symport (rxn05669_c)
   H+ [extracellular] + L-Valine [extracellular] → H+ [cytosol] + L-Valine [cytosol]
   Genes: CD630_12590

85. Branched chain amino acid:H+ symporter (Isoleucine) (rxn05244_c)
   H+ [extracellular] + L-Isoleucine [extracellular] → H+ [cytosol] + L-Isoleucine [cytosol]
   Genes: CD630_12590

86. ATP phosphohydrolase (polar-amino-acid-importing) (rxn05237_c), EC 3.6.3.21
   H2O [cytosol] + ATP [cytosol] + L-Cysteine [extracellular] → ADP [cytosol] + Phosphate [cytosol] + H+ [cytosol] + L-Cysteine [cytosol]
   Genes: CD630_07500

87. ATP:pantothenate 4-phosphotransferase (R03018_c)
   H2O [cytosol] + ATP [cytosol] + PAN [extracellular] → ADP [cytosol] + Phosphate [cytosol] + H+ [cytosol] + PAN [cytosol]
   Genes: 272563_._8_._peg_._164

88. Pyridoxine active transporter (COG3601_c)
   H2O [cytosol] + ATP [cytosol] + Pyridoxol [extracellular] → ADP [cytosol] + Phosphate [cytosol] + H+ [cytosol] + Pyridoxol [cytosol]
   Genes: 272563_._8_._peg_._164

89. Folate transport via proton simport (rxn05255_c)
   H+ [extracellular] + Folate [extracellular] → H+ [cytosol] + Folate [cytosol]
   Genes: 272563_._8_._peg_._164

90. Neu5Ac H+ symporter (rxn29571_c)
   H+ [extracellular] + Neu5Ac [extracellular] ⇌ H+ [cytosol] + Neu5Ac [cytosol]
   Genes: CD630_24170 and CD630_24180

91. N-Acetylmannosamine H+ symporter (rxn05486_c)
   H+ [extracellular] + N-Acetyl-D-mannosamine [extracellular] ⇌ H+ [cytosol] + N-Acetyl-D-mannosamine [cytosol]
   Genes: CD630_24170 and CD630_24180

92. Melezitose transport via proton symport (rxn12619_c)
   H+ [extracellular] + Melezitose [extracellular] ⇌ H+ [cytosol] + Melezitose [cytosol]
   Genes: CD630_24170 and CD630_24180

93. ATP phosphohydrolase (disaccharide-importing) (rxn18524_c), EC 3.6.3.18
   H2O [cytosol] + ATP [cytosol] + Melezitose [extracellular] → ADP [cytosol] + Phosphate [cytosol] + H+ [cytosol] + Melezitose [cytosol]
   Genes: CD630_30130 and CD630_30140 and CD630_30150

94. L-Leucine hydrogen symport (rxn05243_c)
   H+ [extracellular] + L-Leucine [extracellular] → H+ [cytosol] + L-Leucine [cytosol]
   Genes: CD630_08730 or CD630_08760

95. L-Tyrosine ABC transport (rxn18579_c), EC 3.6.3.21
   H2O [cytosol] + ATP [cytosol] + L-Tyrosine [extracellular] → ADP [cytosol] + Phosphate [cytosol] + H+ [cytosol] + L-Tyrosine [cytosol]

96. nonpolar-amino-acid-transporting ATPase (rxn18584_c), EC 3.6.3.22
   H2O [cytosol] + ATP [cytosol] + L-Phenylalanine [extracellular] → ADP [cytosol] + Phosphate [cytosol] + L-Phenylalanine [cytosol] + H+ [cytosol]
   Genes: CD630_08730 or CD630_08760

97. nonpolar-amino-acid-transporting ATPase (rxn05165_c), EC 3.6.3.22
   H2O [cytosol] + ATP [cytosol] + L-Proline [extracellular] → ADP [cytosol] + Phosphate [cytosol] + H+ [cytosol] + L-Proline [cytosol]
   Genes: CD630_08730 or CD630_08760

98. D-proline sodium symporter (ENOG4108HXH_c)
   D-Proline [extracellular] + Na+ [extracellular] → D-Proline [cytosol] + Na+ [cytosol]
   Genes: CD630_06820

99. 4-hydroxyproline ABC transporter (rxn05165_2_c)
   H2O [cytosol] + ATP [cytosol] + 4-hydroxyproline [extracellular] → ADP [cytosol] + Phosphate [cytosol] + H+ [cytosol] + 4-hydroxyproline [cytosol]

100. ATP phosphohydrolase (polar-amino-acid-importing) (rxn10862_c), EC 3.6.3.21
   H2O [cytosol] + ATP [cytosol] + Glycine [extracellular] → ADP [cytosol] + Phosphate [cytosol] + Glycine [cytosol] + H+ [cytosol]
   Genes: K12658

101. ATP phosphohydrolase (polar-amino-acid-importing) (rxn05164_c), EC 3.6.3.21
   H2O [cytosol] + ATP [cytosol] + L-Histidine [extracellular] → ADP [cytosol] + Phosphate [cytosol] + H+ [cytosol] + L-Histidine [cytosol]
   Genes: CD630_17760

102. ATP phosphohydrolase (polar-amino-acid-importing) (rxn10144_c), EC 3.6.3.21
   H2O [cytosol] + ATP [cytosol] + L-Asparagine [extracellular] → ADP [cytosol] + Phosphate [cytosol] + H+ [cytosol] + L-Asparagine [cytosol]
   Genes: CD630_17760

103. ATP phosphohydrolase (polar-amino-acid-importing) (rxn10883_c), EC 3.6.3.21
   H2O [cytosol] + ATP [cytosol] + L-Serine [extracellular] → ADP [cytosol] + Phosphate [cytosol] + L-Serine [cytosol] + H+ [cytosol]
   Genes: CD630_17760

104. ATP phosphohydrolase (polar-amino-acid-importing) (rxn05169_c), EC 3.6.3.21
   H2O [cytosol] + ATP [cytosol] + L-Threonine [extracellular] → ADP [cytosol] + Phosphate [cytosol] + H+ [cytosol] + L-Threonine [cytosol]
   Genes: CD630_17760

105. ATP phosphohydrolase (polar-amino-acid-importing) (rxn05155_c), EC 3.6.3.21, 7.4.2.1
   H2O [cytosol] + ATP [cytosol] + L-Glutamine [extracellular] → ADP [cytosol] + Phosphate [cytosol] + L-Glutamine [cytosol] + H+ [cytosol]
   Genes: CD630_17760

106. ATP phosphohydrolase (polar-amino-acid-importing) (rxn05151_c), EC 3.6.3.21
   H2O [cytosol] + ATP [cytosol] + L-Lysine [extracellular] → ADP [cytosol] + Phosphate [cytosol] + L-Lysine [cytosol] + H+ [cytosol]
   Genes: CD630_17760

107. Na+/aspartate symport (rxn34357_c)
   L-Aspartate [extracellular] + Na+ [extracellular] ⇌ L-Aspartate [cytosol] + Na+ [cytosol]
   Genes: 272563_._8_._peg_._2286 or (272563_._8_._peg_._1830 or 272563_._8_._peg_._2818)

108. Isovalerate diffusion (ID001_c)
   Isovaleric acid [cytosol] ⇌ Isovaleric acid [extracellular]

109. Isobutyrate diffusion (ID002_c)
   Isobutyrate [cytosol] ⇌ Isobutyrate [extracellular]

110. 2-Methylbutyrate diffusion (ID003_c)
   2-Methylbutyrate [cytosol] ⇌ 2-Methylbutyrate [extracellular]

111. 4-Hydroxyphenylacetate diffusion (ID004_c)
   4-Hydroxyphenylacetate [cytosol] ⇌ 4-Hydroxyphenylacetate [extracellular]

112. p-Cresol diffusion (ID005_c)
   p-Cresol [cytosol] ⇌ p-Cresol [extracellular]

113. Phenylacetate diffusion (rxn11336_c)
   PACT [cytosol] ⇌ PACT [extracellular]

114. 5-Aminopentanoate transport via proton symport (rxn12566_c)
   H+ [cytosol] + 5-Aminopentanoate [cytosol] → H+ [extracellular] + 5-Aminopentanoate [extracellular]

115. Isocaproate diffusion (ID006_c)
   Isocaproate [extracellular] ⇌ Isocaproate [cytosol]

116. Phenylpropanoate diffusion (ID007_c)
   Phenylpropanoate [extracellular] ⇌ Phenylpropanoate [cytosol]

117. 2,3-Dihydroxyphenylpropanoate diffusion (ID008_c)
   4-Hydroxymandelate [extracellular] ⇌ 4-Hydroxymandelate [cytosol]

118. succinate transport via diffusion (extracellular to periplasm) (rxn09271_c)
   Succinate [extracellular] ⇌ Succinate [cytosol]

119. Butyrate transport (ID009_c)
   Butyrate [extracellular] ⇌ Butyrate [cytosol]

120. Acetate transport via proton symport (rxn08061_c), EC 2.A.1.13.-
   Acetate [extracellular] + H+ [extracellular] ⇌ Acetate [cytosol] + H+ [cytosol]

121. L-lactate transport via proton symport (rxn05602_c)
   H+ [extracellular] + L-Lactate [extracellular] ⇌ H+ [cytosol] + L-Lactate [cytosol]

122. D-lactate transport via proton symport (rxn10171_c)
   H+ [extracellular] + D-Lactate [extracellular] ⇌ H+ [cytosol] + D-Lactate [cytosol]

123. Propionate diffusion (rxn09172_c)
   Propionate [cytosol] ⇌ Propionate [extracellular]

124. H2O transport via diffusion (extracellular to periplasm) (rxn08686_c)
   H2O [extracellular] ⇌ H2O [cytosol]

125. oxygen transport via diffusion (extracellular to periplasm) (rxn09031_c)
   O2 [extracellular] ⇌ O2 [cytosol]

126. CO2 transport via diffusion (rxn05467_c)
   CO2 [extracellular] ⇌ CO2 [cytosol]

127. Calcium transport via diffusion (rxn08186_c)
   Ca2+ [extracellular] ⇌ Ca2+ [cytosol]

128. Manganese transport via diffusion (rxn08952_c)
   Mn2+ [extracellular] ⇌ Mn2+ [cytosol]

129. Octadecanoate transport via proton symport (rxn10161_c)
   H+ [extracellular] + ocdca [extracellular] ⇌ H+ [cytosol] + ocdca [cytosol]

130. Spermidine transport via ABC system (rxn05175_c), EC 3.6.3.31
   H2O [cytosol] + ATP [cytosol] + Spermidine [extracellular] → ADP [cytosol] + Phosphate [cytosol] + H+ [cytosol] + Spermidine [cytosol]

131. M-diaminopimelic acid ABC transport (periplasm) (rxn08304_c), EC 7.4.2.-
   H2O [cytosol] + ATP [cytosol] + meso-2,6-Diaminopimelate [extracellular] → ADP [cytosol] + Phosphate [cytosol] + H+ [cytosol] + meso-2,6-Diaminopimelate [cytosol]

132. Ammonia diffusion (rxn05466_c)
   NH3 [extracellular] ⇌ NH3 [cytosol]

133. Carbonate diffusion (rxn10826_c)
   H2CO3 [extracellular] ⇌ H2CO3 [cytosol]

134. Copper transport via ABC system (rxn10481_c)
   H2O [cytosol] + ATP [cytosol] + Cu2+ [extracellular] → ADP [cytosol] + Phosphate [cytosol] + Cu2+ [cytosol] + H+ [cytosol]
   Genes: 272563_._8_._peg_._1714 or 272563_._8_._peg_._2223 or 272563_._8_._peg_._2961 or 272563_._8_._peg_._620

135. Copper-transporting ATPase (rxn05528_c), EC 3.6.3.-, 3.6.3.4, 3.A.3.-.-
   H2O [cytosol] + ATP [cytosol] + Cu2+ [cytosol] → ADP [cytosol] + Phosphate [cytosol] + Cu2+ [extracellular] + H+ [cytosol]
   Genes: 272563_._8_._peg_._1714 or 272563_._8_._peg_._2223 or 272563_._8_._peg_._2961 or 272563_._8_._peg_._620

136. monosaccharide-transporting ATPase (rxn05160_c), EC 3.6.3.17
   H2O [cytosol] + ATP [cytosol] + D-Ribose [extracellular] → ADP [cytosol] + Phosphate [cytosol] + H+ [cytosol] + D-Ribose [cytosol]
   Genes: 272563_._8_._peg_._321 and 272563_._8_._peg_._322 and 272563_._8_._peg_._323

137. D-ribose transport out via ABC system (rxn05644_c), EC 3.A.1.2.-
   H2O [cytosol] + ATP [cytosol] + D-Ribose [cytosol] → ADP [cytosol] + Phosphate [cytosol] + H+ [cytosol] + D-Ribose [extracellular]
   Genes: 272563_._8_._peg_._321 and 272563_._8_._peg_._322 and 272563_._8_._peg_._323